One subsystem of Path2Models BMID000000140812, a genome-scale metabolic model of Tsukamurella paurometabola (strain ATCC 8368 / DSM 20162 / JCM 10117 / NBRC 16120 / NCTC 13040): 2 reactions and 5 genes.
The model assigns no subsystems; reactions are grouped by the KEGG pathway of their KEGG reaction, so a group may be only a fragment of its pathway. Arrows are two-way because the pipeline did not curate directions.

- H(+) + D-alanyl-D-alanine + ADP + phosphate <=> 2 D-alanine zwitterion + ATP in the intracellular. D-alanine:D-alanine ligase (ADP-forming) (EC 6.3.2.4), encoded by Tpau_2841 or MetaCyc_GI2W_527_MONOMER or MetaCyc_GI2W_2871_MONOMER.
- D-alanine zwitterion <=> L-alanine zwitterion in the intracellular. alanine racemase (EC 5.1.1.1), encoded by Tpau_0878 or MetaCyc_GI2W_886_MONOMER.

Subsystem: D-Alanine metabolism